One subsystem of P2_E9 (Mvgnu/glyclact), a genome-scale metabolic model of an organism or community that the file does not name: 155 reactions and 112 genes.
The model file names no subsystems; reactions are grouped by the subsystem or pathway that their identifiers have in BiGG, VMH, KEGG or MetaCyc, so a group may be only a fragment of its pathway.

- 2-Phosphoglycolate [extracellular space] + H+ [extracellular space] <-> 2-Phosphoglycolate [cytosol] + H+ [cytosol]. 2 Phosphoglycolate transport inout via proton symport, no gene assigned.
- Acetate [cytosol] + H+ [extracellular space] -> Acetate [extracellular space] + H+ [cytosol]. Acetate reversible transport via proton symport, no gene assigned.
- Ala-Gln [extracellular space] + ATP [cytosol] + H2O [cytosol] -> ADP [cytosol] + Ala-Gln [cytosol] + H+ [cytosol] + Phosphate [cytosol]. Dipeptide transport via ABC system ala-gln, no gene assigned.
- L-alanylglycine [extracellular space] + ATP [cytosol] + H2O [cytosol] -> ADP [cytosol] + L-alanylglycine [cytosol] + H+ [cytosol] + Phosphate [cytosol]. Dipeptide transport via ABC system ala-gly, no gene assigned.
- Ala-His [extracellular space] + ATP [cytosol] + H2O [cytosol] -> ADP [cytosol] + Ala-His [cytosol] + H+ [cytosol] + Phosphate [cytosol]. Dipeptide transport via ABC system ala-his, no gene assigned.
- Ala-Leu [extracellular space] + ATP [cytosol] + H2O [cytosol] -> ADP [cytosol] + Ala-Leu [cytosol] + H+ [cytosol] + Phosphate [cytosol]. Dipeptide transport via ABC system ala-leu, no gene assigned.
- Ala-L-Thr-L [extracellular space] + ATP [cytosol] + H2O [cytosol] -> ADP [cytosol] + Ala-L-Thr-L [cytosol] + H+ [cytosol] + Phosphate [cytosol]. Dipeptide transport via ABC system ala-thr, no gene assigned.
- L-Alanine [extracellular space] + ATP [cytosol] + H2O [cytosol] -> ADP [cytosol] + L-Alanine [cytosol] + H+ [cytosol] + Phosphate [cytosol]. L-alanine transport via ABC system, encoded by OECLPOMC_01157 or OECLPOMC_01538 or OECLPOMC_01916.
- AMP [extracellular space] + H+ [extracellular space] -> AMP [cytosol] + H+ [cytosol]. AMP transport inout via proton symport, no gene assigned.
- L-Aspartate [extracellular space] + ATP [cytosol] + H2O [cytosol] -> ADP [cytosol] + L-Aspartate [cytosol] + H+ [cytosol] + Phosphate [cytosol]. L-aspartate transport via ABC system (EC 3.6.3.21), encoded by OECLPOMC_01157 or OECLPOMC_01285 or OECLPOMC_01538 or OECLPOMC_01916 or (OECLPOMC_01157 and OECLPOMC_01538).
- L-Aspartate [extracellular space] + H+ [extracellular space] -> L-Aspartate [cytosol] + H+ [cytosol]. L aspartate reversible transport via proton symport, encoded by OECLPOMC_01037.
- ATP [cytosol] + Biotin [extracellular space] + H2O [cytosol] -> ADP [cytosol] + Biotin [cytosol] + H+ [cytosol] + Phosphate [cytosol]. Biotin ABC transporter, encoded by OECLPOMC_01530.
- ATP [cytosol] + Cadmium [cytosol] + H2O [cytosol] -> ADP [cytosol] + Cadmium [extracellular space] + H+ [cytosol] + Phosphate [cytosol]. Cadmium transport out via ABC system (EC 3.6.3.3, 3.6.3.46), encoded by OECLPOMC_00288 or OECLPOMC_01672.
- Cadmium [cytosol] + H+ [extracellular space] + Potassium [extracellular space] -> Cadmium [extracellular space] + H+ [cytosol] + Potassium [cytosol]. Cadminum transport out via antiport, encoded by OECLPOMC_01638.
- Potassium [extracellular space] <-> Potassium [cytosol]. Potassium transport via uniport (facilitated diffusion), encoded by OECLPOMC_01388.
- ATP [cytosol] + Choline sulfate [extracellular space] + H2O [cytosol] -> ADP [cytosol] + Choline sulfate [cytosol] + H+ [cytosol] + Phosphate [cytosol]. Choline sulfate transport in via ABC system, encoded by OECLPOMC_00884.
- CMP [extracellular space] + H+ [extracellular space] -> CMP [cytosol] + H+ [cytosol]. CMP transport inout via proton symport, no gene assigned.
- ATP [cytosol] + L-Carnitine [extracellular space] + H2O [cytosol] -> ADP [cytosol] + L-Carnitine [cytosol] + H+ [cytosol] + Phosphate [cytosol]. L-carnitine transport via ABC system, encoded by OECLPOMC_00884 or (OECLPOMC_00881 and OECLPOMC_00882 and OECLPOMC_00883 and OECLPOMC_00884).
- Cytosine [extracellular space] + H+ [extracellular space] -> Cytosine [cytosol] + H+ [cytosol]. Cytosine transport in via proton symport, encoded by OECLPOMC_00690 or OECLPOMC_01303.
- ATP [cytosol] + Crotonobetaine [extracellular space] + H2O [cytosol] -> ADP [cytosol] + Crotonobetaine [cytosol] + H+ [cytosol] + Phosphate [cytosol]. Crotonobetaine transport in via ABC system, encoded by OECLPOMC_00884.
- ATP [cytosol] + L-Cysteine [extracellular space] + H2O [cytosol] -> ADP [cytosol] + L-Cysteine [cytosol] + H+ [cytosol] + Phosphate [cytosol]. L-cysteine transport via ABC system (EC 3.6.3.21), encoded by OECLPOMC_01157 or OECLPOMC_01538 or OECLPOMC_01916.
- D-Alanine [extracellular space] + H+ [extracellular space] -> D-Alanine [cytosol] + H+ [cytosol]. D-alanine transport via proton symport, encoded by OECLPOMC_00887.
- Dodecanoate (n-C12:0) [periplasm] + H+ [periplasm] -> Dodecanoate (n-C12:0) [cytosol] + H+ [cytosol]. Dodecanoate transport via proton symport, no gene assigned.
- Ala L asp L [extracellular space] + ATP [cytosol] + H2O [cytosol] -> ADP [cytosol] + Ala L asp L [cytosol] + H+ [cytosol] + Phosphate [cytosol]. Dipeptide transport via ABC system  ala asp, encoded by OECLPOMC_00264 and OECLPOMC_01958.
- ATP [cytosol] + Gly glu L [extracellular space] + H2O [cytosol] -> ADP [cytosol] + Gly glu L [cytosol] + H+ [cytosol] + Phosphate [cytosol]. Dipeptide transport via ABC system  gly glu, encoded by OECLPOMC_00264 and OECLPOMC_01958.
- ATP [cytosol] + H2O [cytosol] + Met L ala L C8H16N2O3S [extracellular space] -> ADP [cytosol] + H+ [cytosol] + Met L ala L C8H16N2O3S [cytosol] + Phosphate [cytosol]. Dipeptide transport via ABC system  met ala, encoded by OECLPOMC_00264 and OECLPOMC_01958.
- ATP [cytosol] + Gly asp L [extracellular space] + H2O [cytosol] -> ADP [cytosol] + Gly asp L [cytosol] + H+ [cytosol] + Phosphate [cytosol]. Dipeptide transport via ABC system  gly asp, encoded by OECLPOMC_00264 and OECLPOMC_01958.
- ATP [cytosol] + Gly pro L C7H12N2O3 [extracellular space] + H2O [cytosol] -> ADP [cytosol] + Gly pro L C7H12N2O3 [cytosol] + H+ [cytosol] + Phosphate [cytosol]. Dipeptide transport via ABC system  gly pro L, encoded by OECLPOMC_00264 and OECLPOMC_01958.
- ATP [cytosol] + Cys Gly [extracellular space] + H2O [cytosol] -> ADP [cytosol] + Cys Gly [cytosol] + H+ [cytosol] + Phosphate [cytosol]. Dipeptide transport via ABC system  cgly, encoded by OECLPOMC_00264 and OECLPOMC_01958.
- Ala L glu L [extracellular space] + ATP [cytosol] + H2O [cytosol] -> ADP [cytosol] + Ala L glu L [cytosol] + H+ [cytosol] + Phosphate [cytosol]. Dipeptide transport via ABC system  ala glu, encoded by OECLPOMC_00264 and OECLPOMC_01958.
- ATP [cytosol] + Gly asn L [extracellular space] + H2O [cytosol] -> ADP [cytosol] + Gly asn L [cytosol] + H+ [cytosol] + Phosphate [cytosol]. Dipeptide transport via ABC system  gly asn, encoded by OECLPOMC_00264 and OECLPOMC_01958.
- H+ [extracellular space] + D-Serine [extracellular space] -> H+ [cytosol] + D-Serine [cytosol]. D-serine transport via proton symport, encoded by OECLPOMC_00887.
- DTMP [extracellular space] + H+ [extracellular space] -> DTMP [cytosol] + H+ [cytosol]. DTMP transport inout via proton symport, no gene assigned.
- ATP [cytosol] + Fe2+ [extracellular space] + H2O [cytosol] -> ADP [cytosol] + Fe2+ [cytosol] + H+ [cytosol] + Phosphate [cytosol]. Iron (II) transport via ABC system, encoded by OECLPOMC_00526 or OECLPOMC_02362.
- ATP [cytosol] + Iron (Fe3+) [extracellular space] + H2O [cytosol] -> ADP [cytosol] + Iron (Fe3+) [cytosol] + H+ [cytosol] + Phosphate [cytosol]. Iron (III) transport via ABC system (EC 3.6.3.30), encoded by OECLPOMC_01394.
- Iron (Fe3+) [extracellular space] <-> Iron (Fe3+) [cytosol]. Ferric iron uptake, plasma membrane, encoded by (OECLPOMC_00707 and OECLPOMC_00709) or (OECLPOMC_00708 and OECLPOMC_00709).
- D-Fructose [periplasm] + H+ [periplasm] -> D-Fructose [cytosol] + H+ [cytosol]. D-fructose transport in via proton symport (periplasm), encoded by OECLPOMC_01514.
- Fumarate [extracellular space] + H+ [extracellular space] -> Fumarate [cytosol] + H+ [cytosol]. Fumarate reversible transport via symport, encoded by OECLPOMC_01037.
- D-Galactonate [extracellular space] + H+ [extracellular space] -> D-Galactonate [cytosol] + H+ [cytosol]. D-galactonate transport via proton symport, reversible, encoded by OECLPOMC_00830.
- ATP [cytosol] + D-Galactose [extracellular space] + H2O [cytosol] -> ADP [cytosol] + D-Galactose [cytosol] + H+ [cytosol] + Phosphate [cytosol]. D-galactose transport via ABC system (EC 3.6.3.17), encoded by OECLPOMC_00720 and OECLPOMC_00721.
- ATP [cytosol] + D-Glucose [extracellular space] + H2O [cytosol] -> ADP [cytosol] + D-Glucose [cytosol] + H+ [cytosol] + Phosphate [cytosol]. D-glucose transport via ABC system (EC 3.6.3.17), encoded by (OECLPOMC_00720 and OECLPOMC_00721) or (OECLPOMC_01023 and OECLPOMC_01112) or (OECLPOMC_01113 and OECLPOMC_01460).
- ATP [cytosol] + L-Glutamine [extracellular space] + H2O [cytosol] -> ADP [cytosol] + L-Glutamine [cytosol] + H+ [cytosol] + Phosphate [cytosol]. L-glutamine transport via ABC system (EC 3.6.3.21), encoded by OECLPOMC_01157 or OECLPOMC_01538 or OECLPOMC_01916 or (OECLPOMC_01285 and OECLPOMC_01538) or (OECLPOMC_01282 and OECLPOMC_01283 and OECLPOMC_01284).
- ATP [cytosol] + L-Glutamate [extracellular space] + H2O [cytosol] -> ADP [cytosol] + L-Glutamate [cytosol] + H+ [cytosol] + Phosphate [cytosol]. L-glutamate transport via ABC system (EC 3.6.3.21), encoded by OECLPOMC_01156 or OECLPOMC_01157 or OECLPOMC_01285 or OECLPOMC_01538 or OECLPOMC_01916 or (OECLPOMC_01157 and OECLPOMC_01538).
- L-Glutamate [extracellular space] + H+ [extracellular space] -> L-Glutamate [cytosol] + H+ [cytosol]. L glutamate transport via proton symport  reversible, encoded by OECLPOMC_01037.
- L-Glutamate [extracellular space] + Sodium [extracellular space] -> L-Glutamate [cytosol] + Sodium [cytosol]. Na+/glutamate symport, encoded by OECLPOMC_01037.
- ATP [cytosol] + Glycine betaine [extracellular space] + H2O [cytosol] -> ADP [cytosol] + Glycine betaine [cytosol] + H+ [cytosol] + Phosphate [cytosol]. Glycine betaine transport via ABC system, encoded by OECLPOMC_00884 or (OECLPOMC_01932 and OECLPOMC_01933) or (OECLPOMC_01932 and OECLPOMC_01933 and OECLPOMC_01934) or (OECLPOMC_00881 and OECLPOMC_00882 and OECLPOMC_00883 and OECLPOMC_00884).
- Glycine betaine [extracellular space] + H+ [extracellular space] -> Glycine betaine [cytosol] + H+ [cytosol]. Glycine betaine transport via proton symport, reversible, encoded by OECLPOMC_02069.
- ATP [cytosol] + Glycerol 3-phosphate [extracellular space] + H2O [cytosol] -> ADP [cytosol] + Glycerol 3-phosphate [cytosol] + H+ [cytosol] + Phosphate [cytosol]. Sn-Glycerol 3-phosphate transport via ABC system (EC 3.6.3.20), encoded by OECLPOMC_01460.
- ATP [cytosol] + Gly-Cys [extracellular space] + H2O [cytosol] -> ADP [cytosol] + Gly-Cys [cytosol] + Phosphate [cytosol]. Gly-Cys ABC transporters, no gene assigned.
- ATP [cytosol] + Gly-Gln [extracellular space] + H2O [cytosol] -> ADP [cytosol] + Gly-Gln [cytosol] + H+ [cytosol] + Phosphate [cytosol]. Dipeptide transport via ABC system gly-gln, no gene assigned.
- ATP [cytosol] + Gly-Leu [extracellular space] + H2O [cytosol] -> ADP [cytosol] + Gly-Leu [cytosol] + Phosphate [cytosol]. Gly-Leu ABC transporters, no gene assigned.
- ATP [cytosol] + Gly-Met [extracellular space] + H2O [cytosol] -> ADP [cytosol] + Gly-Met [cytosol] + H+ [cytosol] + Phosphate [cytosol]. Dipeptide transport via ABC system gly-met, no gene assigned.
- ATP [cytosol] + Gly-Phe [extracellular space] + H2O [cytosol] -> ADP [cytosol] + Gly-Phe [cytosol] + Phosphate [cytosol]. Gly-Phe ABC transporters, no gene assigned.
- ATP [cytosol] + Gly-Tyr [extracellular space] + H2O [cytosol] -> ADP [cytosol] + Gly-Tyr [cytosol] + Phosphate [cytosol]. Gly-Try ABC transporters, no gene assigned.
- ATP [cytosol] + Glycine [periplasm] + H2O [cytosol] -> ADP [cytosol] + Glycine [cytosol] + H+ [cytosol] + Phosphate [cytosol]. Glycine transport via ABC system, encoded by OECLPOMC_01282.
- GMP [extracellular space] + H+ [extracellular space] -> GMP [cytosol] + H+ [cytosol]. GMP transport inout via proton symport, no gene assigned.
- ATP [cytosol] + Reduced glutathione [extracellular space] + H2O [cytosol] -> ADP [cytosol] + Reduced glutathione [cytosol] + H+ [cytosol] + Phosphate [cytosol]. Glutathione transport, encoded by OECLPOMC_00250 or OECLPOMC_00261 or OECLPOMC_01157 or (OECLPOMC_00250 and OECLPOMC_00263) or (OECLPOMC_01157 and OECLPOMC_01538).
- ATP [cytosol] + H2O [cytosol] + Protoheme [extracellular space] -> ADP [cytosol] + H+ [cytosol] + Protoheme [cytosol] + Phosphate [cytosol]. Heme transport via ABC system (EC 3.6.3.41), encoded by OECLPOMC_02310.
- Mercury charged 2 [extracellular space] <-> Mercury charged 2 [cytosol]. Mercury transport, encoded by OECLPOMC_01640.
- ATP [cytosol] + H2O [cytosol] + L-Histidine [extracellular space] -> ADP [cytosol] + H+ [cytosol] + L-Histidine [cytosol] + Phosphate [cytosol]. L-histidine transport via ABC system (EC 3.6.3.21), encoded by OECLPOMC_01157 or OECLPOMC_01538 or OECLPOMC_01540 or OECLPOMC_01915 or OECLPOMC_01916.
- ATP [cytosol] + H2O [cytosol] + L-Isoleucine [extracellular space] -> ADP [cytosol] + H+ [cytosol] + L-Isoleucine [cytosol] + Phosphate [cytosol]. L-isoleucine transport via ABC system, encoded by OECLPOMC_01157 or OECLPOMC_01538 or OECLPOMC_01916.
- H+ [extracellular space] + L-Isoleucine [extracellular space] -> H+ [cytosol] + L-Isoleucine [cytosol]. L isoleucine reversible transport via proton symport, encoded by OECLPOMC_01233 and OECLPOMC_01234.
- ATP [cytosol] + H2O [cytosol] + Myo-Inositol [extracellular space] -> ADP [cytosol] + H+ [cytosol] + Myo-Inositol [cytosol] + Phosphate [cytosol]. Inositol transport in via ABC transport, encoded by OECLPOMC_01023.
- H+ [extracellular space] + Myo-Inositol [extracellular space] -> H+ [cytosol] + Myo-Inositol [cytosol]. Inositol transport in via proton symport, encoded by OECLPOMC_01655.
- L-Lactate [extracellular space] <-> L-Lactate [cytosol]. LACLt2, encoded by OECLPOMC_02324.
- ATP [cytosol] + H2O [cytosol] + Lactose [extracellular space] -> ADP [cytosol] + H+ [cytosol] + Lactose [cytosol] + Phosphate [cytosol]. Lactose transport via ABC system (import), no gene assigned.
- L-Cysteate [extracellular space] + ATP [cytosol] + H2O [cytosol] -> L-Cysteate [cytosol] + ADP [cytosol] + H+ [cytosol] + Phosphate [cytosol]. Cysteate transport via ABC system, encoded by OECLPOMC_00650 and OECLPOMC_01124.
- ATP [cytosol] + H2O [cytosol] + L-Leucine [extracellular space] -> ADP [cytosol] + H+ [cytosol] + L-Leucine [cytosol] + Phosphate [cytosol]. L-leucine transport via ABC system, encoded by OECLPOMC_01157 or OECLPOMC_01538 or OECLPOMC_01916.
- H+ [extracellular space] + L-Leucine [extracellular space] -> H+ [cytosol] + L-Leucine [cytosol]. L leucine reversible transport via proton symport, encoded by OECLPOMC_00664 or (OECLPOMC_01233 and OECLPOMC_01234).
- H+ [extracellular space] + Lipoate [extracellular space] -> H+ [cytosol] + Lipoate [cytosol]. Lipoate transport via proton symport, encoded by OECLPOMC_01455.
- H+ [extracellular space] + L-Lysine [cytosol] -> H+ [cytosol] + L-Lysine [extracellular space]. L lysine transport out via proton antiport reversible, encoded by OECLPOMC_01479.
- ATP [cytosol] + H2O [cytosol] + Maltoheptaose [extracellular space] -> ADP [cytosol] + H+ [cytosol] + Maltoheptaose [cytosol] + Phosphate [cytosol]. MALTHPabc, encoded by OECLPOMC_01023 and OECLPOMC_01112.
- ATP [cytosol] + H2O [cytosol] + Maltohexaose [extracellular space] -> ADP [cytosol] + H+ [cytosol] + Maltohexaose [cytosol] + Phosphate [cytosol]. Maltohexaose transport via ABC system, encoded by OECLPOMC_00719 and OECLPOMC_01023.
- ATP [cytosol] + H2O [cytosol] + Maltotriose [extracellular space] -> ADP [cytosol] + H+ [cytosol] + Maltotriose [cytosol] + Phosphate [cytosol]. Maltotriose transport via ABC system (EC 3.6.3), encoded by (OECLPOMC_00719 and OECLPOMC_00721) or (OECLPOMC_00719 and OECLPOMC_01023) or (OECLPOMC_00720 and OECLPOMC_00721).
- ATP [cytosol] + H2O [cytosol] + Maltose [extracellular space] -> ADP [cytosol] + H+ [cytosol] + Maltose [cytosol] + Phosphate [cytosol]. Maltose transport via ABC system (EC 3.6.3.19), encoded by OECLPOMC_00719 or OECLPOMC_01023 or OECLPOMC_01112 or (OECLPOMC_00719 and OECLPOMC_00721) or (OECLPOMC_00720 and OECLPOMC_00721) or (OECLPOMC_01023 and OECLPOMC_01112) or (OECLPOMC_01113 and OECLPOMC_01460).
- H+ [extracellular space] + L-Malate [extracellular space] -> H+ [cytosol] + L-Malate [cytosol]. L malate reversible transport via proton symport, encoded by OECLPOMC_01037.
- ATP [cytosol] + H2O [cytosol] + Melibiose [extracellular space] -> ADP [cytosol] + H+ [cytosol] + Melibiose [cytosol] + Phosphate [cytosol]. Melibiose transport via ABC system (import), encoded by OECLPOMC_00720 and OECLPOMC_00721.
- ATP [cytosol] + H2O [cytosol] + L methionine R oxide [extracellular space] -> ADP [cytosol] + H+ [cytosol] + L methionine R oxide [cytosol] + Phosphate [cytosol]. L methionine R oxide transport via ABC system, encoded by OECLPOMC_01869.
- ATP [cytosol] + H2O [cytosol] + L Methionine S oxide [extracellular space] -> ADP [cytosol] + H+ [cytosol] + L Methionine S oxide [cytosol] + Phosphate [cytosol]. L methionine S oxide transport via ABC system, encoded by OECLPOMC_01869.
- ATP [cytosol] + H2O [cytosol] + L-Methionine [extracellular space] -> ADP [cytosol] + H+ [cytosol] + L-Methionine [cytosol] + Phosphate [cytosol]. L-methionine transport via ABC system, encoded by OECLPOMC_01157 or OECLPOMC_01538 or OECLPOMC_01868 or OECLPOMC_01869 or OECLPOMC_01870 or OECLPOMC_01916 or (OECLPOMC_01869 and OECLPOMC_01870).
- Magnesium [cytosol] <-> Magnesium [extracellular space]. Magnesium transport in/out via permease (no H+), encoded by OECLPOMC_00100 or OECLPOMC_02071.
- ATP [cytosol] + H2O [cytosol] + Manganese [extracellular space] -> ADP [cytosol] + H+ [cytosol] + Manganese [cytosol] + Phosphate [cytosol]. Manganese transport via ABC system (EC 3.6.3.35), encoded by OECLPOMC_01033 or OECLPOMC_01034 or OECLPOMC_01035 or OECLPOMC_01910 or (OECLPOMC_01032 and OECLPOMC_02118).
- ATP [cytosol] + H2O [cytosol] + Methanesulfonate [extracellular space] -> ADP [cytosol] + H+ [cytosol] + Methanesulfonate [cytosol] + Phosphate [cytosol]. Methanesulfonate transport via ABC system, encoded by OECLPOMC_00650 and OECLPOMC_01124.
- Potassium [periplasm] + Sodium [periplasm] -> Potassium [cytosol] + Sodium [cytosol]. Potassium/sodium symport system (periplasm), encoded by OECLPOMC_01387.
- 2 H+ [extracellular space] + Sodium [cytosol] -> 2 H+ [cytosol] + Sodium [extracellular space]. Sodium proton antiporter (H:NA is 2), encoded by OECLPOMC_02420 and OECLPOMC_02424.
- ATP [cytosol] + H2O [cytosol] + Nickel [extracellular space] -> ADP [cytosol] + H+ [cytosol] + Nickel [cytosol] + Phosphate [cytosol]. Nickel transport via ABC system (EC 3.6.3.24), encoded by OECLPOMC_00920 and OECLPOMC_01958.
- H+ [extracellular space] + Nitrite [cytosol] -> H+ [cytosol] + Nitrite [extracellular space]. Nitrite transport out via proton antiport, no gene assigned.
- H+ [extracellular space] + Nitrate [cytosol] -> H+ [cytosol] + Nitrate [extracellular space]. Nitrate transport in via proton symport, no gene assigned.
- H+ [extracellular space] + Phosphoenolpyruvate [extracellular space] -> H+ [cytosol] + Phosphoenolpyruvate [cytosol]. Phosphoenolpyruvate transport in via proton symport, no gene assigned.
- N-Acetyl-D-glucosamine [extracellular space] + Phosphoenolpyruvate [cytosol] -> N-Acetyl-D-glucosamine 6-phosphate [cytosol] + Pyruvate [cytosol]. N-Acetyl-D-glucosamine transport via PEP:Pyr PTS, encoded by OECLPOMC_01545.
- D-Galactose [extracellular space] + Phosphoenolpyruvate [cytosol] <-> D-Galactose 6-phosphate [cytosol] + Pyruvate [cytosol]. Galactose transport via PTS, encoded by OECLPOMC_01545.
- Arbutin [extracellular space] + Phosphoenolpyruvate [cytosol] -> Arbutin 6-phosphate [cytosol] + Pyruvate [cytosol]. Arbutin transport via PEPPyr PTS, encoded by OECLPOMC_01545.
- L-Ascorbate [extracellular space] + Phosphoenolpyruvate [cytosol] -> L-ascorbate-6-phosphate [cytosol] + Pyruvate [cytosol]. L-ascorbate transport via PEP:Pyr PTS, encoded by OECLPOMC_01545.
- D-Fructose [extracellular space] + Phosphoenolpyruvate [cytosol] -> D-Fructose 1-phosphate [cytosol] + Pyruvate [cytosol]. D-fructose transport via PEP:Pyr PTS, encoded by OECLPOMC_01545.
- Galactitol [extracellular space] + Phosphoenolpyruvate [cytosol] -> Galactitol 1-phosphate [cytosol] + Pyruvate [cytosol]. Galactitol transport via PEP:Pyr PTS, encoded by OECLPOMC_01545.
- D-Glucosamine [extracellular space] + Phosphoenolpyruvate [cytosol] -> D-Glucosamine 6-phosphate [cytosol] + Pyruvate [cytosol]. D-glucosamine transport via PEP:Pyr PTS, encoded by OECLPOMC_01545.
- D-Glucose [extracellular space] + Phosphoenolpyruvate [cytosol] -> D-Glucose 6-phosphate [cytosol] + Pyruvate [cytosol]. D-glucose transport via PEP:Pyr PTS, encoded by OECLPOMC_01545.
- Maltose [extracellular space] + Phosphoenolpyruvate [cytosol] -> Maltose 6'-phosphate [cytosol] + Pyruvate [cytosol]. Maltose transport via PEP:Pyr PTS, encoded by OECLPOMC_01545.
- D-Mannose [extracellular space] + Phosphoenolpyruvate [cytosol] -> D-Mannose 6-phosphate [cytosol] + Pyruvate [cytosol]. D-mannose transport via PEP:Pyr PTS, encoded by OECLPOMC_01545.
- D-Mannitol [extracellular space] + Phosphoenolpyruvate [cytosol] -> D-Mannitol 1-phosphate [cytosol] + Pyruvate [cytosol]. Mannitol transport via PEP:Pyr PTS, encoded by OECLPOMC_01545.
- Phosphoenolpyruvate [cytosol] + Sucrose [extracellular space] -> Pyruvate [cytosol] + Sucrose 6-phosphate [cytosol]. Sucrose transport via PEP:Pyr PTS, encoded by OECLPOMC_01545.
- Phosphoenolpyruvate [cytosol] + Trehalose [extracellular space] -> Pyruvate [cytosol] + Alpha,alpha'-Trehalose 6-phosphate [cytosol]. Trehalose transport via PEP:Pyr PTS (EC 2.7.1.69), encoded by OECLPOMC_01545.
- ATP [cytosol] + H2O [cytosol] + Phosphate [extracellular space] -> ADP [cytosol] + H+ [cytosol] + 2 Phosphate [cytosol]. Phosphate transport via ABC system (EC 3.6.3.27), encoded by OECLPOMC_01275 or OECLPOMC_02146 or (OECLPOMC_02147 and OECLPOMC_02148) or (OECLPOMC_02147 and OECLPOMC_02149).
- ATP [cytosol] + H2O [cytosol] + Proline-histidine-glutamine tripeptide [extracellular space] -> ADP [cytosol] + H+ [cytosol] + Phosphate [cytosol] + Proline-histidine-glutamine tripeptide [cytosol]. Tripeptide Opp3 transport, encoded by OECLPOMC_00264 and OECLPOMC_01958.
- ATP [cytosol] + H2O [cytosol] + L-Proline [extracellular space] -> ADP [cytosol] + H+ [cytosol] + Phosphate [cytosol] + L-Proline [cytosol]. L-proline transport via ABC system, encoded by OECLPOMC_01157 or OECLPOMC_01538 or OECLPOMC_01916 or (OECLPOMC_01932 and OECLPOMC_01933) or (OECLPOMC_01932 and OECLPOMC_01933 and OECLPOMC_01934) or (OECLPOMC_00881 and OECLPOMC_00882 and OECLPOMC_00883 and OECLPOMC_00884).
- ATP [cytosol] + H2O [cytosol] + Putrescine [extracellular space] -> ADP [cytosol] + H+ [cytosol] + Phosphate [cytosol] + Putrescine [cytosol]. Putrescine transport via ABC system (EC 3.6.3.31), encoded by OECLPOMC_00229 or OECLPOMC_00763 or OECLPOMC_01346 or OECLPOMC_01364 or OECLPOMC_01394 or (OECLPOMC_00227 and OECLPOMC_01346) or (OECLPOMC_00760 and OECLPOMC_00763) or (OECLPOMC_00229 and OECLPOMC_00761 and OECLPOMC_00763) or (OECLPOMC_00761 and OECLPOMC_00762 and OECLPOMC_00763 and OECLPOMC_01346).
- H+ [extracellular space] + Riboflavin C17H20N4O6 [extracellular space] -> H+ [cytosol] + Riboflavin C17H20N4O6 [cytosol]. Riboflavin transport in via proton symport, encoded by OECLPOMC_01530.
- ATP [cytosol] + H2O [cytosol] + L-Rhamnose [extracellular space] -> ADP [cytosol] + H+ [cytosol] + Phosphate [cytosol] + L-Rhamnose [cytosol]. L-rhamnose transport (ATP-dependent), encoded by OECLPOMC_01958.
- ATP [cytosol] + H2O [cytosol] + Serine-glutamine-glycine tripeptide [extracellular space] -> ADP [cytosol] + H+ [cytosol] + Phosphate [cytosol] + Serine-glutamine-glycine tripeptide [cytosol]. Tripeptide transport, encoded by OECLPOMC_00264 and OECLPOMC_01958.
- H+ [extracellular space] + L-Serine [extracellular space] -> H+ [cytosol] + L-Serine [cytosol]. L serine reversible transport via proton symport, encoded by OECLPOMC_00887.
- H+ [extracellular space] + Shikimate [extracellular space] -> H+ [cytosol] + Shikimate [cytosol]. SKMt2, encoded by OECLPOMC_01345.
- H+ [extracellular space] + Sulfate [extracellular space] -> H+ [cytosol] + Sulfate [cytosol]. Sulfate transport in via proton symport, encoded by OECLPOMC_00393.
- ATP [cytosol] + H2O [cytosol] + Spermidine [extracellular space] -> ADP [cytosol] + H+ [cytosol] + Phosphate [cytosol] + Spermidine [cytosol]. Spermidine transport via ABC system (EC 3.6.3.31), encoded by OECLPOMC_00229 or OECLPOMC_00763 or (OECLPOMC_00227 and OECLPOMC_01346) or (OECLPOMC_00760 and OECLPOMC_00763) or (OECLPOMC_00761 and OECLPOMC_00762 and OECLPOMC_00763 and OECLPOMC_01346).
- ATP [cytosol] + H2O [cytosol] + Sucrose [periplasm] -> ADP [cytosol] + H+ [cytosol] + Phosphate [cytosol] + Sucrose [cytosol]. Sucrose ABC transporter (periplasm), encoded by OECLPOMC_01023.
- ATP [cytosol] + H2O [cytosol] + Sulfate [extracellular space] -> ADP [cytosol] + H+ [cytosol] + Phosphate [cytosol] + Sulfate [cytosol]. Sulfate transport via ABC system (EC 3.6.3.25), encoded by OECLPOMC_01340 or OECLPOMC_01394 or OECLPOMC_02310.
- ATP [cytosol] + H2O [cytosol] + Taurine [extracellular space] -> ADP [cytosol] + H+ [cytosol] + Phosphate [cytosol] + Taurine [cytosol]. Taurine transport via ABC system (EC 3.6.3.36), encoded by OECLPOMC_00650 or OECLPOMC_01124 or (OECLPOMC_00650 and OECLPOMC_01124).
- H+ [extracellular space] + Thymine [extracellular space] -> H+ [cytosol] + Thymine [cytosol]. Thymine transport inout via proton symport, no gene assigned.
- ATP [cytosol] + H2O [cytosol] + Trehalose [extracellular space] -> ADP [cytosol] + H+ [cytosol] + Phosphate [cytosol] + Trehalose [cytosol]. Trehalose  transport via ABC system, encoded by (OECLPOMC_00719 and OECLPOMC_00721) or (OECLPOMC_01023 and OECLPOMC_01112).
- ATP [cytosol] + H2O [cytosol] + Thiosulfate [extracellular space] -> ADP [cytosol] + H+ [cytosol] + Phosphate [cytosol] + Thiosulfate [cytosol]. Thiosulfate transport via ABC system (EC 3.6.3.25), encoded by OECLPOMC_01340.
- H+ [periplasm] + Tetradecanoate (n-C14:0) [periplasm] -> H+ [cytosol] + Tetradecanoate (n-C14:0) [cytosol]. Tetradecanoate transport via proton symport, no gene assigned.
- H+ [extracellular space] + Tetracycline [cytosol] -> H+ [cytosol] + Tetracycline [extracellular space]. Tetracyline/H+ Antiport, encoded by OECLPOMC_00471.
- H+ [extracellular space] + Uracil [extracellular space] -> H+ [cytosol] + Uracil [cytosol]. Uracil transport in via proton symport, encoded by OECLPOMC_00403.
- ATP [cytosol] + H2O [cytosol] + L-Valine [extracellular space] -> ADP [cytosol] + H+ [cytosol] + Phosphate [cytosol] + L-Valine [cytosol]. L-valine transport via ABC system, encoded by OECLPOMC_01157 or OECLPOMC_01538 or OECLPOMC_01916.
- H+ [extracellular space] + L-Valine [extracellular space] -> H+ [cytosol] + L-Valine [cytosol]. L valine reversible transport via proton symport, encoded by OECLPOMC_00664 or (OECLPOMC_01233 and OECLPOMC_01234).
- ATP [cytosol] + H2O [cytosol] + D-Xylose [extracellular space] -> ADP [cytosol] + H+ [cytosol] + Phosphate [cytosol] + D-Xylose [cytosol]. D-xylose transport via ABC system, encoded by OECLPOMC_00632 and OECLPOMC_01008 and OECLPOMC_01009.
- Folate [extracellular space] -> Folate [cytosol]. Facilitated diffusion, encoded by OECLPOMC_01530.
- R Acetoin [extracellular space] + ATP [cytosol] + H2O [cytosol] -> R Acetoin [cytosol] + ADP [cytosol] + H+ [cytosol] + Phosphate [cytosol]. Acetoin transport via ABC system, encoded by OECLPOMC_00225 or OECLPOMC_01475.
- R Acetoin [cytosol] + ATP [cytosol] + H2O [cytosol] -> R Acetoin [extracellular space] + ADP [cytosol] + H+ [cytosol] + Phosphate [cytosol]. Acetoin efflux  via ABC system, encoded by OECLPOMC_01475.
- ATP [cytosol] + Choline [extracellular space] + H2O [cytosol] -> ADP [cytosol] + Choline [cytosol] + H+ [cytosol] + Phosphate [cytosol]. Choline transport via ABC system, encoded by OECLPOMC_00884 or (OECLPOMC_00881 and OECLPOMC_00882 and OECLPOMC_00883 and OECLPOMC_00884).
- ATP [cytosol] + Choline [cytosol] + H2O [cytosol] -> ADP [cytosol] + Choline [extracellular space] + H+ [cytosol] + Phosphate [cytosol]. T00114b, encoded by OECLPOMC_00881 and OECLPOMC_00882 and OECLPOMC_00883 and OECLPOMC_00884.
- Citrate [cytosol] + H+ [extracellular space] -> Citrate [extracellular space] + H+ [cytosol]. Citrate transport out via proton antiport, no gene assigned.
- ATP [cytosol] + 2 Citrate [extracellular space] + Iron (Fe3+) [extracellular space] + H2O [cytosol] -> ADP [cytosol] + 2 Citrate [cytosol] + Iron (Fe3+) [cytosol] + H+ [cytosol] + Phosphate [cytosol]. Iron  III  dicitrate transport via ABC system, encoded by OECLPOMC_02118 or OECLPOMC_02406.
- Co2+ [cytosol] <-> Co2+ [extracellular space]. Cobalt (Co+2) transport via diffusion (extracellular to cytoplasm), encoded by OECLPOMC_02071.
- ATP [cytosol] + Co2+ [extracellular space] + H2O [cytosol] -> ADP [cytosol] + Co2+ [cytosol] + H+ [cytosol] + Phosphate [cytosol]. Cobalt transport via ABC system, encoded by OECLPOMC_01529 or OECLPOMC_02406 or (OECLPOMC_01529 and OECLPOMC_01530).
- ATP [cytosol] + Copper [extracellular space] + H2O [cytosol] -> ADP [cytosol] + Copper [cytosol] + H+ [cytosol] + Phosphate [cytosol]. Copper transport via ABC system (EC 3.6.3.4), encoded by OECLPOMC_01639 or OECLPOMC_01672.
- ATP [cytosol] + Copper [cytosol] + H2O [cytosol] -> ADP [cytosol] + Copper [extracellular space] + H+ [cytosol] + Phosphate [cytosol]. Copper export via ATPase (EC 3.6.3.4), encoded by OECLPOMC_00290 or OECLPOMC_01465 or OECLPOMC_01639 or OECLPOMC_02021 or (OECLPOMC_00290 and OECLPOMC_01640).
- ATP [cytosol] + H2O [cytosol] + D-Methionine [extracellular space] -> ADP [cytosol] + H+ [cytosol] + D-Methionine [cytosol] + Phosphate [cytosol]. D-methionine transport via ABC system, encoded by OECLPOMC_01868 or OECLPOMC_01869 or (OECLPOMC_01869 and OECLPOMC_01870).
- H+ [extracellular space] + D-Methionine [cytosol] -> H+ [cytosol] + D-Methionine [extracellular space]. Methionine antiporter, no gene assigned.
- ATP [cytosol] + H2O [cytosol] + Molybdate [extracellular space] -> ADP [cytosol] + H+ [cytosol] + Molybdate [cytosol] + Phosphate [cytosol]. Molybdate transport via ABC system (EC 3.6.3.29), encoded by OECLPOMC_01393 or OECLPOMC_01938 or OECLPOMC_02127.
- ATP [cytosol] + H2O [cytosol] + Molybdate [cytosol] -> ADP [cytosol] + H+ [cytosol] + Molybdate [extracellular space] + Phosphate [cytosol]. T06232b (EC 3.6.3.29), encoded by OECLPOMC_01938.
- ATP [cytosol] + H2O [cytosol] + D-Ribose [extracellular space] -> ADP [cytosol] + H+ [cytosol] + Phosphate [cytosol] + D-Ribose [cytosol]. D-ribose transport via ABC system (EC 3.6.3.17), encoded by OECLPOMC_01946 or (OECLPOMC_00984 and OECLPOMC_01946) or (OECLPOMC_01023 and OECLPOMC_01112) or (OECLPOMC_01113 and OECLPOMC_01460) or (OECLPOMC_00983 and OECLPOMC_00984 and OECLPOMC_00985) or (OECLPOMC_00983 and OECLPOMC_00984 and OECLPOMC_01946) or (OECLPOMC_00984 and OECLPOMC_01019 and OECLPOMC_01946).
- ATP [cytosol] + H2O [cytosol] + D-Ribose [cytosol] -> ADP [cytosol] + H+ [cytosol] + Phosphate [cytosol] + D-Ribose [extracellular space]. D ribose transport out via ABC system, encoded by OECLPOMC_00983 and OECLPOMC_00984 and OECLPOMC_01946.
- H+ [extracellular space] + Potassium [extracellular space] + Zinc [cytosol] -> H+ [cytosol] + Potassium [cytosol] + Zinc [extracellular space]. Zinc transport out via antiport, encoded by OECLPOMC_01638.
- ATP [cytosol] + H2O [cytosol] + Zinc [extracellular space] -> ADP [cytosol] + H+ [cytosol] + Phosphate [cytosol] + Zinc [cytosol]. Zinc transport via ABC system (EC 3.6.3.5), encoded by OECLPOMC_01886 or OECLPOMC_02406 or (OECLPOMC_01032 and OECLPOMC_02118).
Boundary reactions, extracellular space, both ways: L Arabinitol; Methanethiol; Chloride.
Boundary reactions, cytosol, both ways: Acetyl-cystine-bimane; Arsenite; Bimane; R R 2 3 Butanediol; Benzaldehyde; Nickel; Phenylethyl alcohol.
Boundary reactions, extracellular space, leaves the system: Trithionate.

Subsystem: Transport